One subsystem of Path2Models BMID000000140410, a genome-scale metabolic model of Persephonella marina (strain DSM 14350 / EX-H1): 24 reactions and 18 genes.
The model assigns no subsystems; reactions are grouped by the KEGG pathway of their KEGG reaction, so a group may be only a fragment of its pathway. Arrows are two-way because the pipeline did not curate directions.

reaction | equation | compartment | EC | gene rule | PMID
R03898 | H2O + citraconate(2-) <=> D-erythro-3-methylmalate(2-) | intracellular | 4.2.1.35 | PERMA_0505 | -
(2R,3S)-3-methylmalate:NAD+ oxidoreductase | NADH(2-) + CO(2) + 2-oxobutanoate <=> D-erythro-3-methylmalate(2-) + NAD(+) | intracellular | 1.1.1.85, 1.1.1.n5 | PERMA_0387 | -
3-Isopropylmalate:NAD+ oxidoreductase | H(+) + NADH(2-) + (2S)-2-isopropyl-3-oxosuccinate(2-) <=> NAD(+) + (2R,3S)-3-isopropylmalate(2-) | intracellular | 1.1.1.85 | PERMA_0387 or MetaCyc_GIZP_386_MONOMER | -
3-Isopropylmalate hydro-lyase | (2R,3S)-3-isopropylmalate(2-) <=> 2-isopropylmaleate(2-) + H2O | intracellular | 4.2.1.33 | PERMA_0505 or MetaCyc_GIZP_504_MONOMER or MetaCyc_GIZP_1715_MONOMER | -
2-Isopropylmalate hydro-lyase | (2S)-2-isopropylmalate(2-) <=> 2-isopropylmaleate(2-) + H2O | intracellular | 4.2.1.33 | PERMA_0505 or MetaCyc_GIZP_504_MONOMER or MetaCyc_GIZP_1715_MONOMER | -
L-leucine:NAD+ oxidoreductase (deaminating) | H(+) + NADH(2-) + NH4(+) + 4-methyl-2-oxopentanoate <=> L-leucine zwitterion + H2O + NAD(+) | intracellular | 1.4.1.9 | PERMA_1229 | -
L-Leucine:2-oxoglutarate aminotransferase | 4-methyl-2-oxopentanoate + L-glutamate <=> L-leucine zwitterion + 2-oxoglutarate | intracellular | 2.6.1.42, 2.6.1.6, 2.6.1.67 | PERMA_1229 or MetaCyc_GIZP_1228_MONOMER | -
L-Valine:2-oxoglutarate aminotransferase | 3-methyl-2-oxobutanoate + L-glutamate <=> L-valine zwitterion + 2-oxoglutarate | intracellular | 2.6.1.42, 2.6.1.6 | PERMA_1229 or MetaCyc_GIZP_1228_MONOMER | -
L-Isoleucine:2-oxoglutarate aminotransferase | 2-oxoglutarate + L-isoleucine zwitterion <=> (S)-3-methyl-2-oxovalerate + L-glutamate | intracellular | 2.6.1.42, 2.6.1.67 | PERMA_1229 or MetaCyc_GIZP_1228_MONOMER | -
(R)-2,3-Dihydroxy-3-methylpentanoate hydro-lyase | H2O + (S)-3-methyl-2-oxovalerate <=> (2R,3R)-2,3-dihydroxy-3-methylpentanoate | intracellular | 4.2.1.9 | PERMA_0558 or MetaCyc_GIZP_557_MONOMER | -
(R)-2,3-Dihydroxy-3-methylpentanoate:NADP+ oxidoreductase (isomerizing) | H(+) + (R)-3-hydroxy-3-methyl-2-oxopentanoate + NADPH <=> (2R,3R)-2,3-dihydroxy-3-methylpentanoate + NADP(+) | intracellular | 1.1.1.86 | PERMA_0155 | -
(R)-2,3-Dihydroxy-3-methylbutanoate:NADP+ oxidoreductase (isomerizing) | H(+) + 3-hydroxy-3-methyl-2-oxobutanoate + NADPH <=> NADP(+) + 2,3-dihydroxy-3-methylbutanoate | intracellular | 1.1.1.86 | PERMA_0155 | -
2,3-Dihydroxy-3-methylbutanoate hydro-lyase | 2,3-dihydroxy-3-methylbutanoate <=> H2O + 3-methyl-2-oxobutanoate | intracellular | 4.2.1.9 | PERMA_0558 or MetaCyc_GIZP_557_MONOMER | -
acetyl-CoA:3-methyl-2-oxobutanoate C-acetyltransferase (thioester-hydrolysing, carboxymethyl-forming) | H2O + acetyl-CoA(4-) + 3-methyl-2-oxobutanoate <=> H(+) + CoA + (2S)-2-isopropylmalate(2-) | intracellular | 2.3.3.13, 4.1.3.12 | PERMA_0913 or PERMA_1079 or MetaCyc_GIZP_912_MONOMER | -
L-Valine:pyruvate aminotransferase | 3-methyl-2-oxobutanoate + L-alanine zwitterion <=> L-valine zwitterion + pyruvate | intracellular | 2.6.1.66 | PERMA_1229 or MetaCyc_GIZP_962_MONOMER | -
pyruvate:2-oxobutanoate acetaldehydetransferase (decarboxylating) | H(+) + 2-oxobutanoate + pyruvate <=> (S)-2-hydroxy-2-ethyl-3-oxobutanoate + CO(2) | intracellular | 2.2.1.6, 4.1.3.18 | PERMA_0157 or PERMA_0158 or MetaCyc_GIZP_157_MONOMER or MetaCyc_GIZP_158_MONOMER | -
(S)-2-Aceto-2-hydroxybutanoate:NADP+ oxidoreductase (isomerizing) | (S)-2-hydroxy-2-ethyl-3-oxobutanoate <=> (R)-3-hydroxy-3-methyl-2-oxopentanoate | intracellular | 1.1.1.86, 5.4.99.3 | PERMA_0155 | -
pyruvate:pyruvate acetaldehydetransferase (decarboxylating) | H(+) + 2 pyruvate <=> CO(2) + 2-acetyllactate | intracellular | 2.2.1.6, 4.1.3.18 | PERMA_0157 or PERMA_0158 or MetaCyc_GIZP_157_MONOMER or MetaCyc_GIZP_158_MONOMER | -
2-Acetolactate methylmutase | 3-hydroxy-3-methyl-2-oxobutanoate <=> 2-acetyllactate | intracellular | 1.1.1.86, 5.4.99.3 | PERMA_0155 | -
R01652 | H(+) + (2S)-2-isopropyl-3-oxosuccinate(2-) <=> CO(2) + 4-methyl-2-oxopentanoate | intracellular | 1.1.1.85 | PERMA_0387 | -
L-Valine:NAD+ oxidoreductase(deaminating) | H(+) + NADH(2-) + NH4(+) + 3-methyl-2-oxobutanoate <=> L-valine zwitterion + H2O + NAD(+) | intracellular | 1.4.1.23, 1.4.1.9 | PERMA_1229 | -
L-Isoleucine:NAD+ oxidoreductase(deaminating) | H2O + L-isoleucine zwitterion + NAD(+) <=> H(+) + NADH(2-) + NH4(+) + (S)-3-methyl-2-oxovalerate | intracellular | 1.4.1.9 | PERMA_1229 | -
L-threonine ammonia-lyase (2-oxobutanoate-forming) | NH4(+) + 2-oxobutanoate <=> L-threonine zwitterion | intracellular | 4.3.1.19 | - | -
(R)-2-Methylmalate hydro-lyase | H2O + citraconate(2-) <=> D-citramalate(2-) | intracellular | 4.2.1.35 | PERMA_0505 | -

Genes: PERMA_1229, MetaCyc_GIZP_1228_MONOMER, PERMA_0505, PERMA_0387, PERMA_0155, MetaCyc_GIZP_504_MONOMER, MetaCyc_GIZP_1715_MONOMER, MetaCyc_GIZP_386_MONOMER, PERMA_0913, PERMA_1079, MetaCyc_GIZP_912_MONOMER, PERMA_0558, MetaCyc_GIZP_557_MONOMER, PERMA_0157, PERMA_0158, MetaCyc_GIZP_157_MONOMER, MetaCyc_GIZP_158_MONOMER, MetaCyc_GIZP_962_MONOMER

Subsystem: Valine, leucine and isoleucine biosynthesis